Glycine, serine and threonine metabolism in an organism or community that the file does not name
Subsystem of SRR9220238.asm1 (Gibbons-Lab/2021_microbiome_course_data), a genome-scale metabolic model of an organism or community that the file does not name. It holds 8 reactions and 6 genes.
The model file names no subsystems; reactions are grouped by the subsystem or pathway that their identifiers have in BiGG, VMH, KEGG or MetaCyc, so a group may be only a fragment of its pathway.

1. ALAS
   Glycine + H+ + Succinyl-CoA <-> 5-Amino-4-oxopentanoate + CO2 + Coenzyme A  (cytosol)

2. CHOLD3
   Choline + Nicotinamide adenine dinucleotide phosphate -> Betaine aldehyde + H+ + Nicotinamide adenine dinucleotide phosphate - reduced  (cytosol)
   Genes: k141_23_124 or k141_23_36

3. Betaine-aldehyde dehydrogenase, EC 1.2.1.8
   Betaine aldehyde + H2O + Nicotinamide adenine dinucleotide -> Glycine betaine + 2 H+ + Nicotinamide adenine dinucleotide - reduced  (cytosol)
   Rhea 15305, 15306; KEGG R02565; MetaNetX MNXR96237

4. Glycine-cleavage complex, EC 1.4.4.2
   Glycine + H+ + Lipoylprotein S2X -> S Aminomethyldihydrolipoylprotein CH6NS2X + CO2  (cytosol)
   Genes: k141_4_8
   KEGG R03425; MetaNetX MNXR100067

5. 2-Oxobutanoate dehydrogenase, cytosolic
   2-Oxobutanoate + Coenzyme A + Nicotinamide adenine dinucleotide -> CO2 + Nicotinamide adenine dinucleotide - reduced + Propanoyl-CoA  (cytosol)
   Genes: k141_22_533
   Rhea 33223, 33224; MetaNetX MNXR102133

6. SERDA
   L-Serine -> 2-aminoprop-2-enoate + H2O + H+  (cytosol)
   Genes: k141_22_209

7. APDH
   2-aminoprop-2-enoate + H2O + H+ -> Ammonium + Pyruvate  (cytosol)

8. L-serine ammonia-lyase, EC 4.3.1.15, 4.3.1.17, 4.3.1.19
   L-Serine -> H+ + Ammonia + Pyruvate  (cytosol)
   Genes: k141_10_4
   Rhea 19169, 19170; KEGG R00220, R00223; MetaNetX MNXR104339